One subsystem of output (mishakula-group/BioEMMA_article), a genome-scale metabolic model of an organism or community that the file does not name: 4 reactions and 2 genes.

reaction | equation | compartment | EC | gene rule | PMID
ATP:N-ribosylnicotinamide 5'-phosphotransferase | ATP + N-Ribosylnicotinamide -> H+ + ADP + Nicotinamide ribonucleotide | cytosol | 2.7.1.22 | BJKHBEAE_02297 | -
ATP:nicotinamide-nucleotide adenylyltransferase | ATP + Nicotinamide ribonucleotide <-> PPi + NAD | cytosol | 2.7.7.1 | BJKHBEAE_02297 or BJKHBEAE_03140 | -
ATP:beta-D-ribosylnicotinate 5-phosphotransferase | ATP + Nicotinate D-ribonucleoside -> H+ + ADP + Nicotinate ribonucleotide | cytosol | 2.7.1.22 | BJKHBEAE_02297 | -
ATP:nicotinamide-nucleotide adenylyltransferase | ATP + Nicotinate ribonucleotide <-> PPi + Deamido-NAD | cytosol | 2.7.7.1 | BJKHBEAE_02297 or BJKHBEAE_03140 | -

Subsystem: NAD salvage pathway IV (from nicotinamide riboside)